One subsystem of Clostridium_innocuum_HFG2 (aitorres2/Analysis-of-Metabolic-Interactions-in-a-Synthetic-Consortium-Including-Butyrogenic-Gut-Microbes), a genome-scale metabolic model of [Clostridium] innocuum: 15 reactions and 4 genes.

1. cellobiose glucohydrolase, EC 3.2.1.21
   H2O + CELB → 2 beta-D-Glucose  (cytosol)
   Genes: contig_19_57148_55733 or contig_43_78199_76838 or contig_60_10145_11593 or contig_7_20064_18694

2. cellobiose glucohydrolase, EC 3.2.1.21
   H2O + CELB → 2 D-Glucose  (cytosol)
   Genes: contig_19_57148_55733 or contig_43_78199_76838 or contig_60_10145_11593 or contig_7_20064_18694

3. beta-glucosidase (methyl-alpha-D-glucoside), EC 3.2.1.21
   H2O + alpha-Methyl-D-glucoside ⇌ D-Glucose + Methanol  (cytosol)
   Genes: contig_19_57148_55733 or contig_43_78199_76838 or contig_60_10145_11593 or contig_7_20064_18694

4. beta-glucosidase, EC 3.2.1.21
   H2O + beta-Methylglucoside ⇌ D-Glucose + Methanol  (cytosol)
   Genes: contig_19_57148_55733 or contig_43_78199_76838 or contig_60_10145_11593 or contig_7_20064_18694

5. beta-D-Glucosyl-2-coumarinate glucohydrolase, EC 3.2.1.21
   H2O + beta-D-Glucosyl-2-coumarinate → D-Glucose + 2-Coumarinate  (cytosol)
   Genes: contig_19_57148_55733 or contig_43_78199_76838 or contig_60_10145_11593 or contig_7_20064_18694

6. D-Glucoside glucohydrolase, EC 3.2.1.21
   H2O + D-Glucoside → D-Glucose + ROH  (cytosol)
   Genes: contig_19_57148_55733 or contig_43_78199_76838 or contig_60_10145_11593 or contig_7_20064_18694

7. Cyanoglycoside glucohydrolase, EC 3.2.1.21
   H2O + Cyanoglycoside → D-Glucose + Cyanohydrin  (cytosol)
   Genes: contig_19_57148_55733 or contig_43_78199_76838 or contig_60_10145_11593 or contig_7_20064_18694

8. cellobiose glucohydrolase, EC 3.2.1.21
   H2O + beta-Cellobiose → 2 beta-D-Glucose  (cytosol)
   Genes: contig_19_57148_55733 or contig_43_78199_76838 or contig_60_10145_11593 or contig_7_20064_18694

9. cellobiose glucohydrolase, EC 3.2.1.21
   H2O + alpha-Cellobiose → 2 ALPHA-D-GLUCOSE  (cytosol)
   Genes: contig_19_57148_55733 or contig_43_78199_76838 or contig_60_10145_11593 or contig_7_20064_18694

10. Cyanoglycoside glucohydrolase, EC 3.2.1.21
   H2O + Cyanoglycoside → beta-D-Glucose + Cyanohydrin  (cytosol)
   Genes: contig_19_57148_55733 or contig_43_78199_76838 or contig_60_10145_11593 or contig_7_20064_18694

11. Cyanoglycoside glucohydrolase, EC 3.2.1.21
   H2O + Cyanoglycoside → Cyanohydrin + ALPHA-D-GLUCOSE  (cytosol)
   Genes: contig_19_57148_55733 or contig_43_78199_76838 or contig_60_10145_11593 or contig_7_20064_18694

12. beta-D-Glucosyl-2-coumarinate glucohydrolase, EC 3.2.1.21
   H2O + beta-D-Glucosyl-2-coumarinate → beta-D-Glucose + 2-Coumarinate  (cytosol)
   Genes: contig_19_57148_55733 or contig_43_78199_76838 or contig_60_10145_11593 or contig_7_20064_18694

13. beta-D-Glucosyl-2-coumarinate glucohydrolase, EC 3.2.1.21
   H2O + beta-D-Glucosyl-2-coumarinate → 2-Coumarinate + ALPHA-D-GLUCOSE  (cytosol)
   Genes: contig_19_57148_55733 or contig_43_78199_76838 or contig_60_10145_11593 or contig_7_20064_18694

14. 1,4-beta-D-Glucan glucohydrolase, EC 3.2.1.21
   H2O + Cellulose → beta-D-Glucose  (cytosol)
   Genes: contig_19_57148_55733 or contig_43_78199_76838 or contig_60_10145_11593 or contig_7_20064_18694

15. Extracellular cellulose degradation, EC 3.2.1.21
   499 H2O + Cellulose-e0 → 500 D-Glucose  (extracellular space)
   Genes: contig_19_57148_55733 or contig_43_78199_76838 or contig_60_10145_11593 or contig_7_20064_18694

Genes: contig_19_57148_55733, contig_43_78199_76838, contig_60_10145_11593, contig_7_20064_18694

Subsystem: firefly bioluminescence